One subsystem of Lactobacillus crispatus strain VMC7 (Tjmoutinho/Lactobacillus), a genome-scale metabolic model of Lactobacillus crispatus: 24 reactions and 2 genes.
The model file names no subsystems; reactions are grouped by the subsystem or pathway that their identifiers have in BiGG, VMH, KEGG or MetaCyc, so a group may be only a fragment of its pathway.

1. L-Glutamate:tRNA(Glu) ligase (AMP-forming), EC 6.1.1.17, 6.1.1.24
   ATP + L-Glutamate + tRNA-Glu → PPi + AMP + H+ + L-Glutamyl-tRNA-Glu  (cytosol)
   Genes: 47770__SBML_DOT SBML_DOT__peg_._1690

2. cobyrinate:L-glutamine amido-ligase (ADP-forming), EC 6.3.5.11
   2 ADP + 2 Phosphate + 2 L-Glutamate + 2 H+ + Cob(II)yrinate diamide → 2 H2O + 2 ATP + 2 L-Glutamine + Cobyrinate  (cytosol)

3. precorrin-8X methylmutase, EC 5.4.1.2, 5.4.99.60
   Cobyrinate → 2 H+ + Cobalt-precorrin 8  (cytosol)

4. sirohydrochlorin cobalt-lyase, EC 4.99.1.3
   2 H+ + Cobalt-precorrin 2 → Co2+ + Sirohydrochlorin  (cytosol)

5. S-Adenosyl-L-methionine:uroporphyrin-III C-methyltransferase, EC 4.99.1.4
   Sirohydrochlorin + Fe2+ → 2 H+ + Siroheme  (cytosol)

6. protoheme ferro-lyase (protoporphyrin-forming), EC 4.99.1.1
   Heme + 2 H+ → Protoporphyrin + Fe2+  (cytosol)

7. Protoporphyrinogen-IX:oxygen oxidoreductase, EC 1.3.3.4
   6 H2O + 2 Protoporphyrin → 3 O2 + 2 ProtoporphyrinogenIX  (cytosol)

8. Coproporphyrinogen:oxygen oxidoreductase(decarboxylating), EC 1.3.3.3
   2 H2O + 2 CO2 + ProtoporphyrinogenIX → O2 + 2 H+ + CoproporphyrinogenIII  (cytosol)

9. Uroporphyrinogen-III carboxy-lyase, EC 4.1.1.37
   4 CO2 + CoproporphyrinogenIII → 4 H+ + UroporphyrinogenIII  (cytosol)

10. S-Adenosyl-L-methionine:uroporphyrin-III C-methyltransferase, EC 2.1.1.107
   2 S-Adenosyl-L-methionine + UroporphyrinogenIII → 2 S-Adenosyl-homocysteine + H+ + Precorrin 2  (cytosol)

11. cobalt-precorrin-4 methyltransferase, EC 2.1.1.133
   S-Adenosyl-homocysteine + H+ + Cobalt-precorrin 5 → S-Adenosyl-L-methionine + Cobalt-precorrin 4  (cytosol)

12. precorrin-3B C17-methyltransferase, EC 2.1.1.131
   S-Adenosyl-homocysteine + Cobalt-precorrin 4 → S-Adenosyl-L-methionine + Cobalt-precorrin 3  (cytosol)

13. S-Adenosyl-L-methionine:uroporphyrin-III C-methyltransferase, EC 1.3.1.76
   NAD + Precorrin 2 → NADH + 2 H+ + Sirohydrochlorin  (cytosol)

14. precorrin-6A reductase, EC 1.3.1.54
   NADP + Cobalt-precorrin 6B → NADPH + H+ + Cobalt-precorrin 6  (cytosol)

15. Nicotinate-nucleotide:dimethylbenzimidazole phospho-D-ribosyltransferase, EC 2.4.2.21
   Nicotinate ribonucleotide + Dimethylbenzimidazole → H+ + Niacin + alpha-Ribazole 5'-phosphate  (cytosol)

16. alpha-ribazole 5-phosphate phosphatase, EC 3.1.3.73
   H2O + alpha-Ribazole 5'-phosphate → Phosphate + alpha-Ribazole  (cytosol)

17. Adenosylcobalamin 5'-phosphate synthase, EC 2.7.8.26
   alpha-Ribazole + Adenosylcobinamide-GDP → H+ + GMP + Calomide  (cytosol)

18. ATP:cobinamide Cobeta-adenosyltransferase, EC 2.5.1.17
   ATP + H+ + Cobinamide → Triphosphate + Adenosyl cobinamide  (cytosol)

19. ATP:cob(I)yrinic acid-a,c-diamide Cobeta-adenosyltransferase, EC 2.5.1.17
   Triphosphate + Adenosyl cobyrinate diamide → ATP + H+ + Cob(I)yrinate diamide  (cytosol)

20. adenosylcobyric acid:(R)-1-aminopropan-2-ol ligase (ADP-forming), EC 6.3.1.10
   ADP + Phosphate + H+ + Adenosyl cobinamide → ATP + 1-Aminopropan-2-ol + Adenosylcobyric acid  (cytosol)

21. adenosylcobyric acid synthase (glutamine-hydrolysing), EC 6.3.5.10
   4 ADP + 4 Phosphate + 4 L-Glutamate + 4 H+ + Adenosylcobyric acid → 4 H2O + 4 ATP + 4 L-Glutamine + Adenosyl cobyrinate diamide  (cytosol)

22. rxn04413, EC 2.7.1.156
   GTP + Adenosyl cobinamide → GDP + H+ + Adenosyl cobinamide phosphate  (cytosol)

23. Adenosyl cobinamide phosphate guanyltransferase, EC 2.7.7.62
   GTP + Adenosyl cobinamide phosphate → PPi + H+ + Adenosylcobinamide-GDP  (cytosol)

24. Fe(II):oxygen oxidoreductase, EC 1.16.3.1
   2 H2O + 4 fe3 → O2 + 4 H+ + 4 Fe2+  (cytosol)

Genes: 47770__SBML_DOT, SBML_DOT__peg_._1690

Subsystem: Porphyrin and chlorophyll metabolism